Tyrosine, Tryptophan, and Phenylalanine Metabolism in an organism or community that the file does not name
Subsystem of SRR9206217.asm1 (Gibbons-Lab/2021_microbiome_course_data), a genome-scale metabolic model of an organism or community that the file does not name. It holds 19 reactions and 17 genes.
The model file names no subsystems; reactions are grouped by the subsystem or pathway that their identifiers have in BiGG, VMH, KEGG or MetaCyc, so a group may be only a fragment of its pathway.

1. Anthranilate phosphoribosyltransferase, EC 2.4.2.18
   Anthranilate + 5-Phospho-alpha-D-ribose 1-diphosphate → Diphosphate + N-(5-Phospho-D-ribosyl)anthranilate  (cytosol)
   Rhea 11768, 11769; KEGG R01073; MetaNetX MNXR95842

2. Phosphoribosylanthranilate isomerase (irreversible), EC 5.3.1.24
   N-(5-Phospho-D-ribosyl)anthranilate → 1-(2-Carboxyphenylamino)-1-deoxy-D-ribulose 5-phosphate  (cytosol)
   Rhea 21540, 21541; KEGG R03509; MetaNetX MNXR103156

3. Indole-3-glycerol-phosphate synthase, EC 4.1.1.48
   1-(2-Carboxyphenylamino)-1-deoxy-D-ribulose 5-phosphate + H+ → C'-(3-Indolyl)-glycerol 3-phosphate + CO2 + H2O  (cytosol)
   Rhea 23476, 23477; KEGG R03508; MetaNetX MNXR100814

4. Tryptophan synthase (indoleglycerol phosphate), EC 4.2.1.20
   C'-(3-Indolyl)-glycerol 3-phosphate + L-Serine → Glyceraldehyde 3-phosphate + H2O + L-Tryptophan  (cytosol)
   Genes: k141_104_19
   Rhea 10532, 10533; KEGG R02722; MetaNetX MNXR104343

5. Tryptophanase (L-tryptophan), EC 4.1.99.1
   H2O + L-Tryptophan ⇌ Indole + Ammonium + Pyruvate  (cytosol)
   Genes: k141_77_18
   Rhea 19553, 19554; KEGG R00673; MetaNetX MNXR104941

6. Tryptophan synthase (indole), EC 4.2.1.122, 4.2.1.20
   Indole + L-Serine → H2O + L-Tryptophan  (cytosol)
   Genes: k141_104_19
   Rhea 26434, 26435; KEGG R00674; MetaNetX MNXR104946

7. Tryptophan synthase (indoleglycerol phosphate), EC 4.1.2.8, 4.2.1.20
   C'-(3-Indolyl)-glycerol 3-phosphate → Glyceraldehyde 3-phosphate + Indole  (cytosol)
   Genes: k141_104_19
   Rhea 14081, 14082; KEGG R02340; MetaNetX MNXR99889

8. 3-deoxy-D-arabino-heptulosonate 7-phosphate synthetase, EC 2.5.1.54
   D-Erythrose 4-phosphate + H2O + Phosphoenolpyruvate → 2-Dehydro-3-deoxy-D-arabino-heptonate 7-phosphate + Phosphate  (cytosol)
   Genes: k141_41_11
   Rhea 14717, 14718; KEGG R01826; MetaNetX MNXR97218

9. 3-dehydroquinate synthase, EC 4.2.3.4
   2-Dehydro-3-deoxy-D-arabino-heptonate 7-phosphate → 3-Dehydroquinate + Phosphate  (cytosol)
   Genes: k141_40_49
   Rhea 21968, 21969; KEGG R03083; MetaNetX MNXR97447

10. 3-dehydroquinate dehydratase, irreversible, EC 4.2.1.10
   3-Dehydroquinate → 3-Dehydroshikimate + H2O  (cytosol)
   Genes: k141_25_35 or k141_40_49 or k141_41_51
   Rhea 21096, 21097; KEGG R03084; MetaNetX MNXR97449

11. Shikimate dehydrogenase, EC 1.1.1.25, 1.1.1.282
   3-Dehydroshikimate + H+ + NADPH ⇌ NADP+ + Shikimate  (cytosol)
   Genes: k141_104_48 or k141_40_49
   Rhea 17737, 17738; KEGG R02413; MetaNetX MNXR104378

12. Shikimate kinase, EC 2.7.1.71
   ATP + Shikimate → ADP + H+ + Shikimate 5-phosphate  (cytosol)
   Genes: k141_40_49 or k141_53_2
   Rhea 13121, 13122; KEGG R02412; MetaNetX MNXR104379

13. 3-phosphoshikimate 1-carboxyvinyltransferase, EC 2.5.1.19
   Phosphoenolpyruvate + Shikimate 5-phosphate ⇌ 5-O-(1-Carboxyvinyl)-3-phosphoshikimate + Phosphate  (cytosol)
   Genes: k141_122_11 or k141_40_49
   Rhea 21256, 21257; KEGG R03460; MetaNetX MNXR103226

14. Chorismate synthase, EC 4.2.3.5
   5-O-(1-Carboxyvinyl)-3-phosphoshikimate → Chorismate + Phosphate  (cytosol)
   Genes: k141_122_12
   Rhea 21020, 21021; KEGG R01714; MetaNetX MNXR96709

15. Chorismate mutase, EC 5.4.99.5
   Chorismate → Prephenate  (cytosol)
   Genes: k141_41_11 or k141_41_12
   Rhea 13897, 13898; KEGG R01715; MetaNetX MNXR96708

16. Prephenate dehydrogenase, EC 1.3.1.12
   NAD+ + Prephenate → 3-(4-Hydroxyphenyl)pyruvate + CO2 + NADH  (cytosol)
   Genes: k141_122_11 or k141_126_19
   Rhea 13869, 13870; KEGG R01728; MetaNetX MNXR103121

17. Tyrosine transaminase, EC 2.6.1.1, 2.6.1.5, 2.6.1.57, 2.6.1.9
   2-Oxoglutarate + L-Tyrosine ⇌ 3-(4-Hydroxyphenyl)pyruvate + L-Glutamate  (cytosol)
   Genes: k141_104_115 or k141_14_66 or k141_43_98 or k141_45_8 or k141_57_46
   Rhea 15093, 15094; KEGG R00734; MetaNetX MNXR105000

18. Phenylalanine transaminase, EC 2.6.1.1, 2.6.1.5, 2.6.1.57, 2.6.1.9
   2-Oxoglutarate + L-Phenylalanine ⇌ L-Glutamate + Phenylpyruvate  (cytosol)
   Genes: k141_104_115 or k141_14_66 or k141_43_98 or k141_45_8 or k141_57_46
   Rhea 25152, 25153; KEGG R00694; MetaNetX MNXR126234

19. Prephenate dehydratase, EC 4.2.1.51, 4.2.1.91
   H+ + Prephenate → CO2 + H2O + Phenylpyruvate  (cytosol)
   Genes: k141_41_12
   Rhea 21648, 21649; KEGG R01373; MetaNetX MNXR126086

Genes: k141_41_11, k141_41_12, k141_122_12, k141_40_49, k141_25_35, k141_41_51, k141_104_115, k141_14_66, k141_43_98, k141_45_8, k141_57_46, k141_122_11, k141_126_19, k141_104_48, k141_53_2, k141_77_18, k141_104_19